One subsystem of Path2Models BMID000000142712, a genome-scale metabolic model of Chlamydia trachomatis A/363: 1 reaction and 1 gene.
The model assigns no subsystems; reactions are grouped by the KEGG pathway of their KEGG reaction, so a group may be only a fragment of its pathway. Arrows are two-way because the pipeline did not curate directions.

1. L-arginine carboxy-lyase (agmatine-forming), EC 4.1.1.19
   H(+) + L-argininium(1+) <=> CO(2) + agmatinium(2+)  (intracellular)
   Genes: MetaCyc_GJU4_394_MONOMER

Subsystem: Arginine and proline metabolism